Histidine metabolism in Enterobacter mori 800721 17
Subsystem of AGORA2 Enterobacter mori 800721 17, a genome-scale metabolic model of Enterobacter mori 800721 17, version 2.01. It holds 16 reactions and 16 genes.

- ATP + 5-Phospho-alpha-D-ribose 1-diphosphate => Diphosphate + 1-(5-Phosphoribosyl)-ATP in the cytosol. ATP phosphoribosyltransferase (EC 2.4.2.17), encoded by CA284_RS19600. MetaNetX MNXR68424.
- H2O + 1-(5-Phosphoribosyl)-ATP => H+ + Diphosphate + 1-(5-Phosphoribosyl)-AMP in the cytosol. phosphoribosyl-ATP pyrophosphatase (EC 3.6.1.31), encoded by CA284_RS19565 and CA284_RS19565. MetaNetX MNXR4426.
- H2O + 1-(5-Phosphoribosyl)-AMP => 1-(5-Phosphoribosyl)-5-[(5-phosphoribosylamino)methylideneamino]imidazole-4-carboxamide in the cytosol. phosphoribosyl-AMP cyclohydrolase (EC 3.5.4.19), encoded by CA284_RS19565 and CA284_RS19565. MetaNetX MNXR4424.
- 1-(5-Phosphoribosyl)-5-[(5-phosphoribosylamino)methylideneamino]imidazole-4-carboxamide <=> 5-[(5-phospho-1-deoxyribulos-1-ylamino)methylideneamino]-1-(5-phosphoribosyl)imidazole-4-carboxamide in the cytosol. 1-(5-phosphoribosyl)-5-[(5-phosphoribosylamino)methylideneamino)imidazole-4-carboxamide isomerase (EC 5.3.1.16), encoded by CA284_RS19575. MetaNetX MNXR4439.
- L-glutamine + 5-[(5-phospho-1-deoxyribulos-1-ylamino)methylideneamino]-1-(5-phosphoribosyl)imidazole-4-carboxamide => 5-Amino-1-(5-Phospho-D-ribosyl)imidazole-4-carboxamide + D-erythro-1-(Imidazol-4-yl)glycerol 3-phosphate + L-glutamate + H+ in the cytosol. Imidazole-glycerol-3-phosphate synthase (EC 2.4.2.-), encoded by CA284_RS19570 and CA284_RS19580. MetaNetX MNXR31741.
- D-erythro-1-(Imidazol-4-yl)glycerol 3-phosphate => H2O + 3-(Imidazol-4-yl)-2-oxopropyl phosphate in the cytosol. imidazoleglycerol-phosphate dehydratase (EC 4.2.1.19), encoded by CA284_RS19585. MetaNetX MNXR3090.
- 2-Oxoglutarate + L-Histidinol phosphate <=> L-glutamate + 3-(Imidazol-4-yl)-2-oxopropyl phosphate in the cytosol. Histidinol-phosphate aminotransferase (EC 2.6.1.9), encoded by CA284_RS19590 and unknown gene. MetaNetX MNXR31722.
- H2O + L-Histidinol phosphate => L-Histidinol + phosphate in the cytosol. histidinol-phosphatase (EC 3.1.3.15), encoded by CA284_RS19585. MetaNetX MNXR2969.
- L-Histidinol + NAD+ <=> H+ + L-Histidinal + NADH in the cytosol. L-histidinol:NAD+ oxidoreductase, encoded by CA284_RS19595. MetaNetX MNXR58251.
- H2O + L-Histidinal + NAD+ => 2 H+ + L-histidine + NADH in the cytosol. L-histidinal:NAD+ oxidoreductase, encoded by CA284_RS19595. MetaNetX MNXR59227.
- L-histidine => Ammonium + Urocanate in the cytosol. Histidase (EC 4.3.1.3), encoded by CA284_RS10225. MetaNetX MNXR83116.
- H2O + Urocanate => 4-Imidazolone-5-propanoate in the cytosol. Urocanase (EC 4.2.1.49), encoded by CA284_RS10220. KEGG R02914; MetaNetX MNXR105150.
- 4-Imidazolone-5-propanoate + H2O => N-Formimidoyl-L-glutamate + H+ in the cytosol. Imidazolonepropionase (EC 3.5.2.7), encoded by CA284_RS10205. Rhea 23663; KEGG R02288; MetaNetX MNXR100896.
- N-Formimidoyl-L-glutamate + H2O + H+ => Formamide + L-glutamate in the cytosol. formimidoylglutamase (EC 3.5.3.8), encoded by CA284_RS10210. MetaNetX MNXR33152.
- H2O + imidazole-4-acetaldehyde + NAD+ => 2 H+ + imidazol-4-ylacetate + NADH in the cytosol. Imidazole Acetaldeyde Dehydrogenase (EC 1.2.1.3), encoded by CA284_RS02825 or CA284_RS17625. Rhea 31062; KEGG R04065; MetaNetX MNXR95745.
- H2O + Indole-3-acetamide => indole-3-acetate + Ammonium in the cytosol. iad[c] amidohydrolase (EC 3.5.1.4), encoded by CA284_RS09625 or CA284_RS03480. MetaNetX MNXR81679.